Cardiolipin Biosynthesis CL(10:0/16:1(11Z)/20:1(13Z)/26:0) (SMP0004650, PW005448)

Organism: Saccharomyces cerevisiae
Category: Metabolite Pathway / Metabolic

Steps
1. Hydrogen Ion + Glycerone phosphate + NADPH => NADP + Glycerol 3-phosphate
2. (2E)-Hexadecenoyl-CoA + Glycerol 3-phosphate => Coenzyme A + 1-palmitoylglycerol 3-phosphate; catalysed by Glycerol-3-phosphate O-acyltransferase (GPT2, SCT1)
3. Palmityl-CoA + 1-palmitoylglycerol 3-phosphate => Coenzyme A + PA(10:0/16:1(11Z)); catalysed by oleoyl-CoA: lysophosphatidate acyltransferase (LOA1, ALE1, TGL4, SLC1, TGL5)
4. Transport: PA(10:0/16:1(11Z)) [Endoplasmic Reticulum] => PA(10:0/16:1(11Z)) [Mitochondrial Outer Membrane]; transporter: ERMES COMPLEX (MMM1, MDM12, MDM10, MDM34)
5. Transport: PA(10:0/16:1(11Z)) [Mitochondrial Outer Membrane] => PA(10:0/16:1(11Z)) [Inner Membrane]; transporter: Ups1/Mdm35p heterodimer (UPS1, MDM35)
6. PA(10:0/16:1(11Z)) + Cytidine triphosphate + Hydrogen Ion => Pyrophosphate + CDP-DG(10:0/16:1(11Z)); catalysed by Phosphatidate cytidylyltransferase (CDS1, TAM41); EC 2.7.7.41
7. CDP-DG(10:0/16:1(11Z)) + Glycerol 3-phosphate => Cytidine monophosphate + PGP(16:0/16:0) + Hydrogen Ion; catalysed by CDP-diacylglycerol--glycerol-3-phosphate 3-phosphatidyltransferase (PGS1); EC 2.7.8.5
8. Water + PGP(16:0/16:0) => PG(16:0/16:0) + Phosphate; catalysed by Phosphatidylglycerophosphatase GEP4, mitochondrial (GEP4); EC 3.1.3.27
9. PG(16:0/16:0) + CDP-DG(20:1(13Z)/26:0) => Cytidine monophosphate + Hydrogen Ion + CL(10:0/16:1(11Z)/20:1(13Z)/26:0); catalysed by Cardiolipin synthase (CMP-forming) (CRD1); EC 2.7.8.41
10. CL(10:0/16:1(11Z)/20:1(13Z)/26:0) => CL(10:0/16:1(11Z)/20:1(13Z)/26:0) (the change is not specified)
11. CL(10:0/16:1(11Z)/20:1(13Z)/26:0) => 1-MLCL(0:0/16:0/16:0/16:0); catalysed by lipase Cldp1 (CENPK1137D_3078)
12. 1-MLCL(0:0/16:0/16:0/16:0) => 2-MLCL(16:0/16:0/16:0/0:0)
13. 2-MLCL(16:0/16:0/16:0/0:0) => 2-MLCL(16:0/16:0/16:0/0:0) (the change is not specified)
14. 2-MLCL(16:0/16:0/16:0/0:0) => CL(10:0/16:1(11Z)/20:1(13Z)/26:0); catalysed by transacylase Taz1p (CENPK1137D_1833)

Proteins
Glycerol-3-phosphate O-acyltransferase 2 (GPT2, P36148); Glycerol-3-phosphate O-acyltransferase 1 (SCT1, P32784); acyl-CoA:lyso-phospholipid acyltransferase (ALE1, Q08548); Probable 1-acyl-sn-glycerol-3-phosphate acyltransferase (SLC1, P33333); Lipase 4 (TGL4, P36165); Lysophosphatidic acid:oleoyl-CoA acyltransferase 1 (LOA1, Q06508); Lipase 5 (TGL5, Q12043); CDP-diacylglycerol--glycerol-3-phosphate 3-phosphatidyltransferase (PGS1, P25578); Phosphatidate cytidylyltransferase, mitochondrial (TAM41, P53230); Phosphatidylglycerophosphatase GEP4, mitochondrial (GEP4, P38812); Protein UPS1, mitochondrial (UPS1, Q05776); Mitochondrial distribution and morphology protein 34 (MDM34, P53083); Phosphatidate cytidylyltransferase (CDS1, P38221); Mitochondrial distribution and morphology protein 35 (MDM35, O60200); Maintenance of mitochondrial morphology protein 1 (MMM1, P41800); Mitochondrial distribution and morphology protein 10 (MDM10, P18409); Mitochondrial distribution and morphology protein 12 (MDM12, Q92328); Cardiolipin synthase (CMP-forming) (CRD1, Q07560); lipase Cldp1 (CENPK1137D_3078, N1P9W4); transacylase Taz1p (CENPK1137D_1833, N1NWI7)

Metabolites
(2E)-Hexadecenoyl-CoA; 1-MLCL(0:0/16:0/16:0/16:0); 1-palmitoylglycerol 3-phosphate; 2-MLCL(16:0/16:0/16:0/0:0); CDP-DG(10:0/16:1(11Z)); CDP-DG(20:1(13Z)/26:0); CL(10:0/16:1(11Z)/20:1(13Z)/26:0); Coenzyme A; Cytidine monophosphate; Cytidine triphosphate; Glycerol 3-phosphate; Glycerone phosphate; Hydrogen Ion; NADP; NADPH; PA(10:0/16:1(11Z)); PG(16:0/16:0); PGP(16:0/16:0); Palmityl-CoA; Phosphate; Pyrophosphate; Water

Description
The biosynthesis of cardiolipin (CL) begins in the endoplasmic reticulum. Glycerone phosphate interacts with an NADPH resulting in the release of NADP and glycerol 3-phosphate. Glycerol 3-phosphate reacts with glycerol-3-phosphate O-acyltransferase resulting in the release of 1-acyl-sn-glycerol 3-phosphate (lysophosphatidic acid or LysoPA). The resulting compound reacts with an acyl-CoA via lysophosphatidate acyltransferase, resulting in the release of a phosphatidic acid (PA or 1,2-diacyl-sn-glycerol 3-phosphate). Phosphatidic acid is transported to the mitochondrial outer membrane. Once in, it gets transported into the mitochondrial inner membrane. The phosphatidic acid reacts with cytidine triphosphate through a phosphatidate cytidyltransferase resulting in the release of a CDP-diacylglycerol (CDP-DG). The resulting compound reacts with a glycerol 3-phosphate through a CDP-diacylglycerol-glycerol-3-phosphate 3-phosphatidyltransferase resulting in the release of cytidine monophosphate and phosphatidylglycerophosphate (PGP). PGP reacts with phosphatidylglycerophosphatase GEP4 resulting in the release of phosphatidylglycerol (PG). PG reacts with a CDP-DG through a cardiolipin synthase resulting in the release of CL and cytidine monophosphate. Cardiolipin remodelling begins with the removal of an acyl chain to form 1-monolysocardiolipin (1-MLCL) via the lipase Cld1p. This is followed by the enzyme Taz1p transferring an acyl chain from a phospholipid (e.g. phosphatidylcholine) to reform cardiolipin.

References
PMID 8196651, PMID 7961476, PMID 15210723, PMID 7476212, PMID 8789261, PMID 9169874, PMID 11544256, PMID 8196765, PMID 24374639, PMID 7608137, PMID 1332308, PMID 8972579, PMID 8203164